Inositol phosphate metabolism - Haloferax volcanii wsp1
KEGG pathway hale00562
Organism: Haloferax volcanii wsp1 (Prokaryotes > Archaea > Methanobacteriota > Haloferax)
Derived from the reference map by orthology, which does not show that the pathway is active here.
Class: Metabolism > Carbohydrate metabolism

Reactions:
1D-myo-Inositol 3-phosphate => myo-Inositol. 1D-myo-Inositol 3-phosphate + H2O <=> myo-Inositol + Orthophosphate (R01187, EC 3.1.3.25). Catalysed by myo-inositol-1(or 4)-monophosphatase: G3A49_17880, G3A49_07390, G3A49_07570.
Inositol 1-phosphate => myo-Inositol. Inositol 1-phosphate + H2O <=> myo-Inositol + Orthophosphate (R01185, EC 3.1.3.25). Catalysed by myo-inositol-1(or 4)-monophosphatase: G3A49_17880, G3A49_07390, G3A49_07570.
Glycerone phosphate => D-Glyceraldehyde 3-phosphate. D-Glyceraldehyde 3-phosphate <=> Glycerone phosphate (R01015, EC 5.3.1.1). Catalysed by triosephosphate isomerase (TIM): tpiA (G3A49_09700).
myo-Inositol 4-phosphate => myo-Inositol. myo-Inositol 4-phosphate + H2O <=> myo-Inositol + Orthophosphate (R01186, EC 3.1.3.25). Catalysed by myo-inositol-1(or 4)-monophosphatase: G3A49_17880, G3A49_07390, G3A49_07570.
